EMBL GEMs Christensenella massiliensis Marseille P2438: Reactions with no subsystem
Organism: Christensenella massiliensis Marseille P2438
17 reactions and 14 genes.

- Acetaldehyde + H+ + NADPH → Ethanol + NADP+ in the cytosol. Alcohol dehydrogenase (ethanol, NADP) (EC 1.1.1.71), encoded by WP_079547150.1.
- NADP+ + Butanol → Butanal + H+ + NADPH in the cytosol. Alcohol dehydrogenase (butanol) NADP depnedent (EC 1.1.1, 1.1.1.-, 1.1.1.1), encoded by WP_079547166.1.
- Oxidized glutathione + 2 H2O ⇌ 2 Reduced glutathione + Hydrogen peroxide in the extracellular space. Glutathione peroxidase, encoded by WP_079547295.1.
- Acetoacetyl-CoA + H+ + NADH ⇌ NAD+ + S 3 Hydroxybutyryl CoA in the cytosol. 3 hydroxyacyl CoA dehydrogenase  acetoacetyl CoA, encoded by WP_079545547.1.
- S 3 Hydroxybutyryl CoA ⇌ Crotonoyl-CoA + H2O in the cytosol. 3 hydroxyacyl CoA dehydratase  3 hydroxybutanoyl CoA, no gene assigned.
- 5-Formamido-1-(5-phospho-D-ribosyl)imidazole-4-carboxamide → H2O + IMP in the cytosol. IMP cyclohydrolase (EC 3.5.4.10), encoded by WP_079547329.1.
- (S)-2-Acetolactate + H+ + NADPH → (R)-2,3-Dihydroxy-3-methylbutanoate + NADP+ in the cytosol. Acetohydroxy acid isomeroreductase (EC 1.1.1.86), encoded by WP_079547789.1.
- Nicotinate D-ribonucleotide + Diphosphate ⇌ H+ + Nicotinate + 5-Phospho-alpha-D-ribose 1-diphosphate in the cytosol. Nicotinate phosphoribosyltransferase, encoded by WP_079547229.1.
- H+ + NADH + O2 → Hydrogen peroxide + NAD+ in the cytosol. NADH oxidase (EC 1.6.3.3), encoded by WP_079545956.1 and WP_079545958.1.
- 3-Phospho-D-glyceroyl phosphate + ADP ⇌ 3-Phospho-D-glycerate + ATP in the cytosol. Phosphoglycerate kinase, encoded by WP_079545935.1.
- 2 Reduced glutathione + S-Sulfo-L-cysteine ⇌ L-Cysteine + Oxidized glutathione + H+ + Sulfite in the cytosol. SCYSSL, no gene assigned.
- 0.000215957 10-Formyltetrahydrofolate + 0.497466 L-Alanine + 0.000215957 S-Adenosyl-L-methionine + 0.286451 L-Arginine + 0.233442 L-Asparagine + 0.233442 L-Aspartate + 52.4155 ATP + 0.00504062 Calcium + 0.00504062 Chloride + 0.000557809 CoA + 9.68419e-05 Co2+ + 0.129292 CTP + 0.000686609 Cu2+ + 0.0886878 L-Cysteine + 0.0253397 DATP + 0.0261638 DCTP + 0.0261638 DGTP + 0.0253397 DTTP + 0.000215957 FAD + 0.00650293 Fe2+ + 0.00756142 Fe3+ + 0.254849 L-Glutamine + 0.254849 L-Glutamate + 0.59329 Glycine + 0.208303 GTP + 47.0666 H2O + 0.0917461 L-Histidine + 0.281354 L-Isoleucine + 0.189029 Potassium + 0.436303 L-Leucine + 0.332324 L-Lysine + 0.148832 L-Methionine + 0.00840103 Magnesium + 0.000215957 5,10-Methylenetetrahydrofolate + 0.000669178 Mn2+ + 9.68419e-05 Menaquinol 8 + 0.00177318 NAD+ + 0.000432883 NADP+ + 0.179414 L-Phenylalanine + 0.214074 L-Proline + 0.000215957 Pyridoxal 5'-phosphate + 0.000215957 Riboflavin + 0.208977 L-Serine + 0.004201 Sulfate + 0.000215957 5,6,7,8-Tetrahydrofolate + 0.000215957 Thiamine diphosphate + 0.245675 L-Threonine + 0.0550478 L-Tryptophan + 0.133541 L-Tyrosine + 0.0968419 Undecaprenyl-diphospho-N-acetylmuramoyl-(N-acetylglucosamine)-L-ala-D-glu-meso-2,6-diaminopimeloyl-D-ala-D-ala + 0.139553 UTP + 0.409798 L-Valine + 0.000330231 Zinc → 52.2462 ADP + 52.2462 H+ + 52.242 Phosphate + 0.749462 Diphosphate in the cytosol. Biomass reaction, no gene assigned.
- D-Fructose → D-Glucose in the cytosol. Xylose isomerase (EC 5.3.1.5), encoded by WP_079547813.1.
- L-Glutamate + Mercaptopyruvate → 2-Oxoglutarate + L-Cysteine in the cytosol. Cysteine transaminase irreversible (EC 2.6.1.3), no gene assigned.
- LL-2,6-Diaminoheptanedioate + 2-Oxoglutarate → L-Glutamate + H+ + H2O + 2,3,4,5-Tetrahydrodipicolinate in the cytosol. LL-diaminopimelate aminotransferase (EC 2.6.1.83), encoded by WP_079546442.1.
- H+ + NADH + 2 NADP+ + Ferredoxin (reduced form 4:2) → NAD+ + 2 NADPH + Ferredoxin (oxidized form 4:2) in the cytosol. Ferredoxin : nadp reductase, encoded by WP_079546800.1.
- CoA + Pyruvate + Ferredoxin (oxidized form 4:2) ⇌ Acetyl-CoA + CO2 + H+ + Ferredoxin (reduced form 4:2) in the cytosol. Pyruvate synthase, encoded by WP_079546660.1.